AGORA2 Salmonella enterica subsp enterica serovar Hartford str 06 0676, a genome-scale metabolic model of Salmonella enterica subsp enterica serovar Hartford str 06 0676: subsystems with one or two reactions

- 1-Hydroxy-2-naphthoate + 2 H+ + NADH + O2 -> 1,2-Naphthalenediol + CO2 + H2O + NAD+ in the cytosol. Salicylate hydroxylase (EC 1.14.13.1), encoded by WP_000150100.1.
- H+ + NADH + O2 + Salicylic acid, o-Hydroxybenzoic acid -> Catechol + CO2 + H2O + NAD+ in the cytosol. salicylate,NADH:oxygen oxidoreductase (1-hydroxylating, decarboxylating) (EC 1.14.13.1), encoded by WP_000150100.1.
Subsystem: Polycyclic aromatic hydrocarbon degradation

- 2-Chloro-cis,cis-muconate + H+ <-> Hydrochloric Acid + trans-4-Carboxymethylenebut-2-en-4-olide in the cytosol. 2-chloro-2,5-dihydro-5-oxofuran-2-acetate lyase (decyclizing), encoded by WP_001129708.1.
- 2-Chloro-2,5-dihydro-5-oxofuran-2-acetate <-> 3-Chloro-cis,cis-muconate + H+ in the cytosol. (2R)-2-chloro-2,5-dihydro-5-oxofuran-2-acetate lyase (ring-opening), encoded by WP_001129708.1.
Subsystem: Chlorocyclohexane and chlorobenzene degradation

- (Hydroxymethylphenyl)succinyl-CoA + NAD+ <-> Benzoylsuccinyl-CoA + H+ + NADH in the cytosol. (3S)-3-Hydroxyacyl-CoA:NAD+ oxidoreductase, encoded by B387_RS0106575 or B387_RS0119735.
- 4-Methylmuconolactone <-> 3-Methylmuconolactone in the cytosol. 4-Carboxymethyl-4-methylbut-2-en-1,4-olide methylmutase, encoded by WP_000098736.1.
Subsystem: Toluene degradation

- 3-hydroxypropanoyl-CoA(4-) <-> H2O + acryloyl-CoA(4-) in the cytosol. 3-Hydroxypropionyl-CoA hydro-lyase, encoded by (B387_RS0119735 or B387_RS0106575) or (WP_001069111.1 or B387_RS0116920).
Subsystem: Carbon fixation pathways in prokaryotes

- 8-[(1R,2R)-3-Oxo-2-{(Z)-pent-2-enyl}cyclopentyl]octanoate + NADP+ <-> 9(S),13(S)-12-Oxo-PDA + H+ + NADPH in the cytosol. 8-[(1R,2R)-3-oxo-2-{(Z)-pent-2-enyl}cyclopentyl]octanoate:NADP+ 4-oxidoreductase, encoded by WP_000814341.1.
Subsystem: alpha-Linolenic acid metabolism

- 2-Aminobut-2-enoate + H2O <-> 2-Oxobutanoate + Ammonium in the cytosol. 2-Aminobut-2-enoate aminohydrolase (spontaneous), encoded by B387_RS0117275.
Subsystem: Glycine, serine and threonine metabolism

- (2-Aminoethyl)phosphonate + Pyruvate -> L-alanine + Phosphonoacetaldehyde in the cytosol. 2 aminoethylphosphonate pyruvate transaminase (EC 2.6.1.37), encoded by B387_RS0105280.
Subsystem: Phosphonate and phosphinate metabolism

- Biuret + H2O <-> Allophanate + Ammonium in the cytosol. biuret amidohydrolase, encoded by WP_000114987.1 or B387_RS0108565.
- Biuret + H2O + H+ <-> CO2 + Ammonium + Urea in the cytosol. Biuret amidohydrolase, encoded by B387_RS0108565 or WP_000114987.1.
Subsystem: Atrazine degradation

- Benzamide [extracellular space] <-> Benzamide [periplasm]. Benzamide diffusion extracellular to periplasm, no gene assigned.
Subsystem: Transport, extracellular

- cis-1,2-dihydroxycyclohexa-3,5-diene-1-carboxylate + NAD+ -> Catechol + CO2 + H+ + NADH in the cytosol. 1,2-dihydrodihydroxybenzoate dehydrogenase (EC 1.3.1.25), encoded by WP_000145522.1.
- 4-Carboxy-2-hydroxymuconate semialdehyde + H2O <-> 4-Carboxy-2-oxo-4-pentenoate + Formate + H+ in the cytosol. 4-Carboxy-2-hydroxymuconate semialdehyde Hydrolase, encoded by WP_001098914.1 or B387_RS0111405.
Subsystem: Benzoate degradation

- (3S)-Citryl-CoA <-> Acetyl-CoA + H+ + Oxaloacetate in the cytosol. (3S)-citryl-CoA oxaloacetate-lyase (acetyl-CoA-forming), encoded by WP_000478660.1 or B387_RS0101945.
Subsystem: C5-branched dibasic acid metabolism

- 2 Ferrocytochrome C + Hydrogen peroxide + 2 H+ -> 2 Ferricytochrome c + 2 H2O in the cytosol. Cytochrome c peroxidase (EC 1.11.1.5), encoded by WP_000724476.1.
- H2O + Diphosphate -> H+ + 2 phosphate in the cytosol. Inorganic Diphosphatase (EC 3.6.1.1), encoded by (B387_RS0103940 or WP_000055079.1) or WP_001231950.1.
Subsystem: Oxidative phosphorylation

- H2O + Isochorismate -> 2,3-Dihydro-2,3-dihydroxybenzoate + Pyruvate in the cytosol. isochorismatase (EC 3.3.2.1), encoded by B387_RS0121550 or WP_001007166.1.
- 2,3-Dihydro-2,3-dihydroxybenzoate + NAD+ <-> 2,3-Dihydroxybenzoate + H+ + NADH in the cytosol. 2,3-dihydro-2,3-dihydroxybenzoate dehydrogenase (EC 1.3.1.28), encoded by B387_RS0121555.
Subsystem: Biosynthesis of siderophore group nonribosomal peptides

- 2,6-Dihydroxypseudooxynicotine + H2O <-> 2,6-Dihydroxypyridine + 4-Methylaminobutyrate + H+ in the cytosol. 2,6-dihydroxypseudooxynicotine hydrolase, encoded by B387_RS0111405 or WP_001098914.1.
- 2,3-Dimethylmalate <-> Propionate + Pyruvate in the cytosol. 2,3-Dimethylmalate pyruvate-lyase, encoded by WP_000640013.1.
Subsystem: Nicotine degradation

- L-Glutamyl-tRNA(Glu) + H+ + NADPH -> L-Glutamate 1-semialdehyde + NADP+ + tRNA (Glu) in the cytosol. glutamyl-tRNA reductase (EC 1.2.1.70), encoded by B387_RS0119300 or WP_000173208.1.
- ATP + L-glutamate + tRNA (Glu) -> AMP + L-Glutamyl-tRNA(Glu) + Diphosphate in the cytosol. Glutamyl-tRNA synthetase (EC 6.1.1.17), encoded by B387_RS0106790.
Subsystem: tRNA Charging

- Mercury + NADP+ <-> H+ + Hg2+ + NADPH in the cytosol. Hg:NADP+ oxidoreductase, encoded by B387_RS0111530.
Subsystem: Inorganic ion metabolism

- 2-Hydroxy-6-oxo-7-methylocta-2,4-dienoate + H2O <-> H+ + Isobutyrate, 2-Methylpropanoate + 2-Oxopent-4-enoate in the cytosol. 2-Hydroxy-6-oxo-7-methylocta-2,4-dienoate acylhydrolase, encoded by B387_RS0111405 or WP_001098914.1.
- Acetate + H+ + 2-Oxopent-4-enoate <-> 2-Hydroxy-6-oxo-hept-2,4-dienoate + H2O in the cytosol. 2-hydroxymuconic semi-aldehyde (m-xylene), encoded by WP_001098914.1 or B387_RS0111405.
Subsystem: Xylene degradation

- 5(S)-HPETE(1-) + 2 Reduced glutathione -> 5(S)-HETE + Oxidized glutathione + H2O in the cytosol. Glutathione Peroxidase (EC 1.11.1.9), encoded by WP_001181565.1 or B387_RS0101140.
Subsystem: Arachidonic acid metabolism

- Protein serine <-> [Protein]-D-serine in the cytosol. [Protein]-L-serine epimerase, encoded by WP_000201805.1 or B387_RS0123440.
- ATP + Protein histidine -> ADP + H+ + Protein N-pros-phosphohistidine in the cytosol. ATP:protein-L-histidine N(pi)-phosphotransferase, encoded by WP_000095689.1 or B387_RS0115055 or B387_RS0106315.
Subsystem: Histone phosphorylation

- cis-2-Methyl-5-isopropylhexa-2,5-dienal + H2O + NAD+ <-> cis-2-Methyl-5-isopropylhexa-2,5-dienoic acid + 2 H+ + NADH in the cytosol. cis-2-Methyl-5-isopropylhexa-2,5-dienal dehydrogenase, encoded by WP_000799940.1 or WP_001289140.1 or B387_RS0107915.
- H2O + NAD+ + trans-2-Methyl-5-isopropylhexa-2,5-dienal <-> 2 H+ + NADH + trans-2-Methyl-5-isopropylhexa-2,5-dienoic acid in the cytosol. trans-2-Methyl-5-isopropylhexa-2,5-dienal dehydrogenase, encoded by WP_000799940.1 or B387_RS0107915 or WP_001289140.1.
Subsystem: Limonene and pinene degradation

- N-methylputrescinium(2+) + O2 -> 1-methylpyrrolinium + Hydrogen peroxide + Ammonium in the cytosol. N-Methylputrescine:Oxygen Oxidoreductase (Deaminating) (EC 1.4.3.6), encoded by WP_001094307.1.
Subsystem: Alkaloid synthesis

- 3-oxopropanoate <-> H2O + Propynoate in the cytosol. 3-Oxopropanoate hydro-lyase, encoded by WP_000157764.1.
Subsystem: Chloroalkane and chloroalkene degradation

- Ornithine <-> D-ornithinium(1+) in the cytosol. Ornithine racemase, encoded by B387_RS0119735 or B387_RS0106575.
Subsystem: D-Arginine and D-ornithine metabolism

- ATP + CoA + H+ + oxalate(2-) <-> AMP + oxalyl-CoA + Diphosphate in the cytosol. Oxalate:CoA ligase (AMP-forming) (EC 6.2.1.8), encoded by WP_000153645.1 or B387_RS0111435.
Subsystem: Oxalate metabolism

- (Z)-Phenylacetaldehyde oxime <-> Benzyl cyanide + H2O in the cytosol. (Z)-phenylacetaldehyde-oxime hydro-lyase, encoded by B387_RS0103040 or B387_RS0119425 or WP_000197898.1.
Subsystem: Cyanoamino acid metabolism

- H2O + Phosphonoacetaldehyde -> Acetaldehyde + phosphate in the cytosol. phosphonoacetaldehyde hydrolase (EC 3.11.1.1), encoded by WP_001736329.1 or B387_RS0105285.
Subsystem: Aminophosphonate metabolism

- H2O + pantetheine -> cysteaminium + (R)-Pantothenate in the cytosol. (R)-Pantetheine Amidohydrolase (EC 3.5.1.92), encoded by WP_000368466.1 or B387_RS0101300.
- N-[(R)-pantothenoyl]-L-cysteinate + ATP <-> N-((R)-4-Phosphopantothenoyl)-L-cysteine + ADP + H+ in the cytosol. ATP:Pantothenate 4-Phosphotransferase (EC 2.7.1.33), encoded by B387_RS0122665.
Subsystem: CoA catabolism

- ATP + Lipoate <-> lipoyl-AMP(1-) + Diphosphate in the cytosol. RE1944 (EC 2.3.1.65), encoded by B387_RS0115595 or B387_RS0115600.
Subsystem: Lipoate metabolism

- H2O + 1-phosphatidyl-1D-myo-inositol 3-phosphate(3-) <-> 1-phosphatidyl-1D-myo-inositol(1-) + phosphate in the cytosol. RE3270C, encoded by WP_000106854.1.
Subsystem: Phosphatidylinositol phosphate metabolism

- H2O + Sedoheptulose 1,7-bisphosphate -> phosphate + Sedoheptulose 7-phosphate in the cytosol. Sedoheptulose 1,7-bisphosphate 1-phosphohydrolase, encoded by B387_RS0111635.
Subsystem: Carbon fixation in photosynthetic organisms

- S-Adenosyl-L-methionine + Phospholipid olefinic fatty acid <-> S-Adenosyl-L-homocysteine + H+ + Phospholipid methylene fatty acid in the cytosol. S-Adenosyl-L-methionine:unsaturated-phospholipid methyltransferase, encoded by B387_RS0119795.
Subsystem: Isoquinoline alkaloid biosynthesis

- NAD+ + 5beta-cholestane-3alpha,7alpha,26-triol <-> H+ + NADH + 3alpha,7alpha-dihydroxy-5beta-cholestan-26-al in the cytosol. Alcohol Dehydrogenase Bile Acid Biosynthesis, encoded by WP_000152562.1 or WP_000645183.1 or B387_RS0118770 or B387_RS0118220 or B387_RS0104210 or WP_000864924.1.
Subsystem: Bile acid synthesis